One subsystem of SRR9205638.asm1 (Gibbons-Lab/2021_microbiome_course_data), a genome-scale metabolic model of an organism or community that the file does not name: 3 reactions and 3 genes.
The model file names no subsystems; reactions are grouped by the subsystem or pathway that their identifiers have in BiGG, VMH, KEGG or MetaCyc, so a group may be only a fragment of its pathway.

1. Myo-inositol 1-phosphatase
   H2O + 1D-myo-Inositol 1-phosphate → Myo-Inositol + Phosphate  (cytosol)
   Genes: k141_20_34

2. UDP-N-acetylglucosamine 1-carboxyvinyltransferase
   Phosphoenolpyruvate + UDP-N-acetyl-D-glucosamine → Phosphate + UDP-N-acetyl-3-O-(1-carboxyvinyl)-D-glucosamine  (cytosol)
   Genes: k141_34_99

3. UDP-N-acetylglucosamine-N-acetylmuramyl-(pentapeptide)pyrophosphoryl-undecaprenol N-acetylglucosamine transferase
   Undecaprenyl-diphospho-N-acetylmuramoyl-L-alanyl-gamma-D-glutamyl-L-lysyl-D-alanyl-D-alanine + UDP-N-acetyl-D-glucosamine ⇌ Undecaprenyl-diphospho-N-acetylmuramoyl-(N-acetylglucosamine)-L-alanyl-gamma-D-glutamyl-L-lysyl-D-alanyl-D-alanine + UDP + H+  (cytosol)
   Genes: k141_19_278

Genes: k141_20_34, k141_34_99, k141_19_278

Subsystem: Cell Wall/Membrane/Envelope Metabolism